D-phenylglycine degradation in Stanieria cyanosphaera
Subsystem of Stanieria-Cyanosphaera (paromita98/RECONSTRUCTION-OF-GENOME-SCALE-METABOLIC-MODEL), a genome-scale metabolic model of Stanieria cyanosphaera. It holds 6 reactions and 1 gene.

1. 4-hydroxybenzaldehyde:NAD+ oxidoreductase, EC 1.2.1.28
   H2O + NAD + p-Hydroxybenzaldehyde <-> 2 H+ + NADH + 4-Hydroxybenzoate  (cytosol)
   Genes: NC_019748_1_2866411_2867820
   KEGG R01293; MetaNetX MNXR105209

2. Benzaldehyde:NAD+ oxidoreductase, EC 1.2.1.28
   H2O + NAD + Benzaldehyde <-> 2 H+ + NADH + Benzoate  (cytosol)
   Genes: NC_019748_1_2866411_2867820
   KEGG R01419, R01486; MetaNetX MNXR96365

3. p-Methylbenzaldehyde:NADP+ oxidoreductase, EC 1.2.1.28
   H2O + NADP + p-Tolualdehyde <-> 2 H+ + NADPH + Toluate  (cytosol)
   Genes: NC_019748_1_2866411_2867820
   KEGG R05289; MetaNetX MNXR109459

4. rxn03934, EC 1.2.1.28
   H2O + NADP + o-Tolualdehyde <-> 2 H+ + NADPH + o-Toluate  (cytosol)
   Genes: NC_019748_1_2866411_2867820
   KEGG R05663; MetaNetX MNXR109745

5. rxn03935, EC 1.2.1.28
   H2O + NADP + m-Tolualdehyde <-> 2 H+ + NADPH + m-toluate  (cytosol)
   Genes: NC_019748_1_2866411_2867820
   KEGG R05664; MetaNetX MNXR109746

6. 3-hydroxybenzaldehyde:NAD+ oxidoreductase, EC 1.2.1.28
   H2O + NAD + 3-Hydroxybenzaldehyde <-> 2 H+ + NADH + 3-Hydroxybenzoate  (cytosol)
   Genes: NC_019748_1_2866411_2867820
   KEGG R07667; MetaNetX MNXR111262